A KEGG organism pathway
Organism: Salmonella enterica subsp. enterica serovar Typhi Ty21a (Prokaryotes > Bacteria > Enterobacteria > Salmonella)
Derived from the reference map by orthology, which does not show that the pathway is active here.

[Reaction sequence 1]
(1) L-Aspartate => 4-Phospho-L-aspartate. ATP + L-Aspartate <=> ADP + 4-Phospho-L-aspartate (R00480, EC 2.7.2.4). Catalysed by aspartate kinase: TY21A_20975; bifunctional aspartokinase / homoserine dehydrogenase 1: thrA (TY21A_00005); bifunctional aspartokinase / homoserine dehydrogenase 2: metL (TY21A_17755).
(2) 4-Phospho-L-aspartate => L-Aspartate 4-semialdehyde. L-Aspartate 4-semialdehyde + Orthophosphate + NADP+ <=> 4-Phospho-L-aspartate + NADPH + H+ (R02291, EC 1.2.1.11). Catalysed by aspartate-semialdehyde dehydrogenase: TY21A_20250.
(3) L-Aspartate 4-semialdehyde <=> L-Homoserine. L-Homoserine + NAD+ <=> L-Aspartate 4-semialdehyde + NADH + H+ (R01773, EC 1.1.1.3). Catalysed by bifunctional aspartokinase / homoserine dehydrogenase 1: thrA; bifunctional aspartokinase / homoserine dehydrogenase 2: metL. Alternatively: L-Homoserine + NADP+ <=> L-Aspartate 4-semialdehyde + NADPH + H+ (R01775, EC 1.1.1.3). Catalysed by bifunctional aspartokinase / homoserine dehydrogenase 1: thrA; bifunctional aspartokinase / homoserine dehydrogenase 2: metL.
(4) L-Homoserine => O-Phospho-L-homoserine. ATP + L-Homoserine <=> ADP + O-Phospho-L-homoserine (R01771, EC 2.7.1.39). Catalysed by homoserine kinase: TY21A_00010.
(5) O-Phospho-L-homoserine => L-Threonine. O-Phospho-L-homoserine + H2O <=> L-Threonine + Orthophosphate (R01466, EC 4.2.3.1). Catalysed by threonine synthase: TY21A_00015.

[Reaction sequence 2]
(1) 3-Phospho-D-glycerate <=> 3-Phosphonooxypyruvate. 3-Phospho-D-glycerate + NAD+ <=> 3-Phosphonooxypyruvate + NADH + H+ (R01513, EC 1.1.1.95). Catalysed by D-3-phosphoglycerate dehydrogenase / 2-oxoglutarate reductase: TY21A_15070.
(2) 3-Phosphonooxypyruvate <=> O-Phospho-L-serine. O-Phospho-L-serine + 2-Oxoglutarate <=> 3-Phosphonooxypyruvate + L-Glutamate (R04173, EC 2.6.1.52). Catalysed by phosphoserine aminotransferase: TY21A_09965.
(3) O-Phospho-L-serine => L-Serine. O-Phospho-L-serine + H2O <=> L-Serine + Orthophosphate (R00582, EC 3.1.3.3). Catalysed by phosphoserine phosphatase: serB (TY21A_23505).

[Reaction sequence 3]
(1) Glycine + Lipoylprotein <=> [Protein]-S8-aminomethyldihydrolipoyllysine + CO2 (R03425, EC 1.4.4.2). Catalysed by glycine cleavage system P protein (glycine dehydrogenase): TY21A_15025.
(2) [Protein]-S8-aminomethyldihydrolipoyllysine + Tetrahydrofolate <=> Dihydrolipoylprotein + 5,10-Methylenetetrahydrofolate + Ammonia (R04125, EC 2.1.2.10). Catalysed by glycine cleavage system T protein (aminomethyltransferase): gcvT (TY21A_15035).
(3) Dihydrolipoylprotein => Lipoylprotein. Dihydrolipoylprotein + NAD+ <=> Lipoylprotein + NADH + H+ (R03815, EC 1.8.1.4). Catalysed by dihydrolipoyl dehydrogenase: TY21A_00825.
(4) From the substrate of step 2: Glycine + Tetrahydrofolate => Ammonia + 5,10-Methylenetetrahydrofolate. Glycine + Tetrahydrofolate + NAD+ <=> 5,10-Methylenetetrahydrofolate + Ammonia + CO2 + NADH + H+ (R01221, EC 1.4.1.27). Catalysed by glycine cleavage system P protein (glycine dehydrogenase): TY21A_15025; dihydrolipoyl dehydrogenase: TY21A_00825; glycine cleavage system T protein (aminomethyltransferase): gcvT; glycine cleavage system H protein: TY21A_15030.

[Further reactions]
* Glycine <=> L-Serine. 5,10-Methylenetetrahydrofolate + Glycine + H2O <=> Tetrahydrofolate + L-Serine (R00945, EC 2.1.2.1). Catalysed by glycine hydroxymethyltransferase: glyA (TY21A_01530), TY21A_17735.
* L-Serine => Pyruvate. L-Serine <=> Pyruvate + Ammonia (R00220, EC 4.3.1.17, 4.3.1.19). Catalysed by L-serine dehydratase: TY21A_03355, TY21A_05360, TY21A_14565, TY21A_16015; threonine dehydratase: TY21A_16040, TY21A_17175.
* L-Threonine <=> Glycine. L-Threonine <=> Glycine + Acetaldehyde (R00751, EC 4.1.2.48). Catalysed by threonine aldolase: TY21A_10155.
* Glycine <=> L-2-Amino-3-oxobutanoic acid. Acetyl-CoA + Glycine <=> CoA + L-2-Amino-3-oxobutanoic acid (R00371, EC 2.3.1.29). Catalysed by glycine C-acetyltransferase: TY21A_19355.
* Glycine <=> L-Allothreonine. L-Allothreonine <=> Glycine + Acetaldehyde (R06171, EC 4.1.2.48). Catalysed by threonine aldolase: TY21A_10155.
* L-Allothreonine => L-2-Amino-3-oxobutanoic acid. L-Allothreonine + NADP+ <=> L-2-Amino-3-oxobutanoic acid + NADPH + H+ (R10851, EC 1.1.1.381). Catalysed by 3-hydroxy acid dehydrogenase / malonic semialdehyde reductase: TY21A_07255.
* L-Threonine => 2-Oxobutanoate. L-Threonine <=> 2-Oxobutanoate + Ammonia (R00996, EC 4.3.1.19). Catalysed by threonine dehydratase: TY21A_16040, TY21A_17175.
* L-Threonine => L-2-Amino-3-oxobutanoic acid. L-Threonine + NAD+ <=> L-2-Amino-3-oxobutanoic acid + NADH + H+ (R01465, EC 1.1.1.103). Catalysed by threonine 3-dehydrogenase: tdh (TY21A_19360).
* L-Serine <=> D-Serine (R00589, EC 5.1.1.10). Catalysed by amino-acid racemase: TY21A_14785.
* D-Serine <=> Pyruvate. D-Serine <=> Pyruvate + Ammonia (R00221, EC 4.3.1.18). Catalysed by D-serine dehydratase: TY21A_18830.
* L-Serine => Phosphatidylserine. CDP-diacylglycerol + L-Serine <=> CMP + Phosphatidylserine (R01800, EC 2.7.8.8). Catalysed by CDP-diacylglycerol---serine O-phosphatidyltransferase: pssA (TY21A_01310).
* L-Serine => L-Tryptophan. L-Serine + Indoleglycerol phosphate <=> L-Tryptophan + D-Glyceraldehyde 3-phosphate + H2O (R02722, EC 4.2.1.20). Catalysed by tryptophan synthase alpha chain: trpA (TY21A_08325); tryptophan synthase beta chain: TY21A_08320.
* D-Glycerate <=> Hydroxypyruvate. D-Glycerate + NAD+ <=> Hydroxypyruvate + NADH + H+ (R01388, EC 1.1.1.81). Catalysed by glyoxylate/hydroxypyruvate/2-ketogluconate reductase: TY21A_19685; glyoxylate/hydroxypyruvate reductase: TY21A_09070.
* D-Glycerate <=> Hydroxypyruvate. D-Glycerate + NADP+ <=> Hydroxypyruvate + NADPH + H+ (R01392, EC 1.1.1.79, 1.1.1.81). Catalysed by glyoxylate/hydroxypyruvate/2-ketogluconate reductase: TY21A_19685; glyoxylate/hydroxypyruvate reductase: TY21A_09070.
* D-Glycerate => 2-Phospho-D-glycerate. D-Glycerate + ATP <=> 2-Phospho-D-glycerate + ADP (R08572, EC 2.7.1.165). Catalysed by glycerate 2-kinase: TY21A_01890, TY21A_11835, TY21A_14510, TY21A_16050.
* 2-Phospho-D-glycerate <=> 3-Phospho-D-glycerate (R01518, EC 5.4.2.11, 5.4.2.12). Catalysed by 2,3-bisphosphoglycerate-dependent phosphoglycerate mutase: gpmA (TY21A_10750); 2,3-bisphosphoglycerate-independent phosphoglycerate mutase: TY21A_19380; 2,3-bisphosphoglycerate-dependent phosphoglycerate mutase: TY21A_23540.

[Compounds on the reference map, across all species]
CO2; Ammonia; Pyruvate; Glycine; Glyoxylate; L-Aspartate; L-Serine; L-Tryptophan; L-Cysteine; Tetrahydrofolate; 2-Oxobutanoate; Choline; 5,10-Methylenetetrahydrofolate; Hydroxypyruvate; L-Threonine; 3-Phospho-D-glycerate; Sarcosine; D-Glycerate; L-Homoserine; Creatine; 5-Aminolevulinate; L-Aspartate 4-semialdehyde; Methylglyoxal; Betaine aldehyde; Guanidinoacetate; 2-Phospho-D-glycerate; Betaine; D-Serine; 1,3-Diaminopropane; O-Phospho-L-serine; N,N-Dimethylglycine; O-Phospho-L-homoserine; [Protein]-S8-aminomethyldihydrolipoyllysine; Aminoacetone; Lipoylprotein; L-Cystathionine; Phosphatidylserine; Dihydrolipoylprotein; 4-Phospho-L-aspartate; (R)-1-Aminopropan-2-ol; 3-Phosphonooxypyruvate; L-2,4-Diaminobutanoate; L-2-Amino-3-oxobutanoic acid; L-Allothreonine; Ectoine; N(gamma)-Acetyldiaminobutyrate; 5-Hydroxyectoine; N(alpha)-Acetyl-L-2,4-diaminobutyrate; (2S,3S)-2-Acetamido-3-hydroxy-4-aminobutyrate; 4-Amino-L-allothreonine

Name of this pathway: Glycine, serine and threonine metabolism - Salmonella enterica subsp. enterica serovar Typhi Ty21a
KEGG pathway sent00260
Class: Metabolism > Amino acid metabolism

Serine is derived from 3-phospho-D-glycerate, an intermediate of glycolysis, and glycine is derived from serine. Threonine is an essential amino acid, which animals cannot synthesize. In bacteria and plants, threonine is derived from aspartate.

[Modules complete in this genome]
* Serine biosynthesis, glycerate-3P => serine (M00020)
* Threonine biosynthesis, aspartate => homoserine => threonine (M00018)
* Glycine cleavage system (M00621)

[Related pathways]
* Glycolysis / Gluconeogenesis; Citrate cycle (TCA cycle); Purine metabolism; Alanine, aspartate and glutamate metabolism; Cysteine and methionine metabolism; Valine, leucine and isoleucine biosynthesis; Lysine biosynthesis; Arginine and proline metabolism; Cyanoamino acid metabolism; D-Amino acid metabolism; Glycerophospholipid metabolism; Sphingolipid metabolism; Pyruvate metabolism; Glyoxylate and dicarboxylate metabolism; Propanoate metabolism; Methane metabolism; Porphyrin metabolism; Sulfur metabolism
